Path2Models BMID000000141958: Insect hormone biosynthesis
Organism: Lacinutrix sp. (strain 5H-3-7-4)
1 reaction.
The model assigns no subsystems; reactions are grouped by the KEGG pathway of their KEGG reaction, so a group may be only a fragment of its pathway. Arrows are two-way because the pipeline did not curate directions.

reaction | equation | compartment | EC | gene rule | PMID
MNXR7098_i: 2-trans,6-trans-farnesol:NADP+ 1-oxidoreductase | H(+) + (2E,6E)-farnesal + NADPH <-> (2E,6E)-farnesol + NADP(+) | intracellular | 1.1.1.216 | - | -